gapfilled_cpd00008_c0 (C-CoMP-STC/GEM-mit1002): Porphyrin and chlorophyll metabolism
Organism: an organism or community that the file does not name
18 reactions and 18 genes.
The model file names no subsystems; reactions are grouped by the subsystem or pathway that their identifiers have in BiGG, VMH, KEGG or MetaCyc, so a group may be only a fragment of its pathway.

reaction | equation | compartment | EC | gene rule | PMID
rxn03384_c0: Uroporphyrinogen I carboxy-lyase | 4 H+ + UroporphyrinogenI → 4 CO2 + CoproporphyrinogenI | cytosol | 4.1.1.37 | 3675 | -
rxn03535_c0: ATP:cob(I)yrinic acid-a,c-diamide Cobeta-adenosyltransferase | ATP + H+ + Cob(I)yrinate diamide → Triphosphate + Adenosyl cobyrinate diamide | cytosol | 2.5.1.17 | 1579 | -
rxn00029_c0: 5-aminolevulinate hydro-lyase (adding 5-aminolevulinate and cyclizing; porphobilinogen-forming) | 2 5-Aminolevulinate → 2 H2O + H+ + Porphobilinogen | cytosol | 4.2.1.24 | 496 | -
rxn00060_c0: porphobilinogen:(4-[2-carboxyethyl]-3-[carboxymethyl]pyrrol-2-yl)methyltransferase (hydrolysing) | H2O + 4 Porphobilinogen → 4 NH3 + Hydroxymethylbilane | cytosol | 2.5.1.61, 4.3.1.8 | 96 | -
rxn02264_c0: Hydroxymethylbilane hydro-lyase(cyclizing) | Hydroxymethylbilane ⇌ H2O + UroporphyrinogenIII | cytosol | 4.2.1.75 | 95 | -
rxn02288_c0: Uroporphyrinogen-III carboxy-lyase | 4 H+ + UroporphyrinogenIII → 4 CO2 + CoproporphyrinogenIII | cytosol | 4.1.1.37 | 3675 | -
rxn04704_c0: coproporphyrinogen-III:S-adenosyl-L-methionine oxidoreductase(decarboxylating) | 2 S-Adenosyl-L-methionine + CoproporphyrinogenIII → 2 CO2 + 2 L-Methionine + ProtoporphyrinogenIX + 2 5'-Deoxyadenosine | cytosol | 1.3.98.3, 1.3.99.22 | 2239 | -
rxn02303_c0: Coproporphyrinogen:oxygen oxidoreductase(decarboxylating) | O2 + 2 H+ + CoproporphyrinogenIII → 2 H2O + 2 CO2 + ProtoporphyrinogenIX | cytosol | 1.3.3.3 | 25 | -
rxn02774_c0: S-Adenosyl-L-methionine:uroporphyrin-III C-methyltransferase | NAD + Precorrin 2 ⇌ NADH + 2 H+ + Sirohydrochlorin | cytosol | 1.3.1.76 | 645 or 682 | -
rxn02056_c0: S-Adenosyl-L-methionine:uroporphyrin-III C-methyltransferase | 2 H+ + Siroheme ⇌ Sirohydrochlorin + Fe2+ | cytosol | 4.99.1.4 | 645 or 682 | -
rxn00056_c0: Fe(II):oxygen oxidoreductase | O2 + 4 H+ + 4 Fe2+ → 2 H2O + 4 fe3 | cytosol | 1.16.3.1 | 2046 or 2048 or 2047 | -
rxn00224_c0: protoheme ferro-lyase (protoporphyrin-forming) | Protoporphyrin + Fe2+ ⇌ Heme + 2 H+ | cytosol | 4.99.1.1 | 3662 | -
rxn05120_c0: protoheme IX farnesyltransferase | H2O + Heme + Farnesyldiphosphate → PPi + H+ + hemeO | cytosol | 2.5.1.- | 3906 or 3804 | -
rxn01629_c0: (S)-4-Amino-5-oxopentanoate 4,5-aminomutase | 5-Aminolevulinate ⇌ L-Glutamate1-semialdehyde | cytosol | 5.4.3.8 | 405 | -
rxn06591_c0: L-glutamate-semialdehyde: NADP+ oxidoreductase(L-glutamyl-tRNA(Glu)-forming) | NADPH + H+ + L-Glutamyl-tRNA-Glu ⇌ NADP + L-Glutamate1-semialdehyde + tRNA-Glu | cytosol | 1.2.1.70 | 1451 | -
rxn06937_c0: L-Glutamate:tRNA(Glu) ligase (AMP-forming) | ATP + L-Glutamate + tRNA-Glu → PPi + AMP + H+ + L-Glutamyl-tRNA-Glu | cytosol | 6.1.1.17, 6.1.1.24 | 1354 | -
rxn05029_c0: ATP:cobinamide Cobeta-adenosyltransferase | ATP + H+ + Cobinamide → Triphosphate + Adenosyl cobinamide | cytosol | 2.5.1.17 | 1579 | -
rxn01084_c0: ATP:cob(I)alamin Co-beta-adenosyltransferase | ATP + Cbl → Calomide + Triphosphate | cytosol | 2.5.1.17 | 1579 | -